Fatty acid degradation (mitochondrial) in Rhodotorula toruloides NP11
Subsystem of Rhodosporidium toruloides-GEM_v1.3.0 (ranaabarghout/kinGEMs), a genome-scale metabolic model of Rhodotorula toruloides NP11. It holds 66 reactions and 18 genes.
The model file names no subsystems; reactions are grouped by the subsystem or pathway that their identifiers have in BiGG, VMH, KEGG or MetaCyc, so a group may be only a fragment of its pathway.

reaction | equation | compartment | EC | gene rule | PMID
cytoplasmatic carnitine acyltransferase (C16:0) | (R)-carnitine + palmitoyl-CoA -> O-palmitoylcarnitine + CoA | cytoplasm | 2.3.1.7 | RHTO_01903 | -
fatty acylcarnitine transport (C16:0) | O-palmitoylcarnitine [cytoplasm] + (R)-carnitine [mitochondrion] -> O-palmitoylcarnitine [mitochondrion] + (R)-carnitine [cytoplasm] | several | - | RHTO_01354 | -
mitochondrial carnitine acyltransferase (C16:0) | O-palmitoylcarnitine + CoA -> palmitoyl-CoA + (R)-carnitine | mitochondrion | 2.3.1.7 | RHTO_01064 and RHTO_01341 and RHTO_00095 | -
acyl-CoA oxidase (palmitoyl-CoA) | palmitoyl-CoA + FAD -> hexadec-2-enoyl-CoA + FADH2 | mitochondrion | 1.3.3.6 | RHTO_00397 or RHTO_01625 or RHTO_03594 or RHTO_04579 or RHTO_04971 or RHTO_05797 or RHTO_05970 or RHTO_06738 | -
2-enoyl-CoA hydratase (3-hydroxyhexadecanoyl-CoA) | hexadec-2-enoyl-CoA + H2O -> (S)-3-hydroxypalmitoyl-CoA | mitochondrion | 4.2.1.119 | RHTO_02517 or RHTO_04298 or RHTO_05407 | -
3-hydroxyacyl-CoA dehydrogenase (3-oxohexadecanoyl-CoA) | (S)-3-hydroxypalmitoyl-CoA + NAD -> 3-oxopalmitoyl-CoA + H+ + NADH | mitochondrion | 1.1.1.35 | RHTO_05520 | -
acetyl-CoA C-acyltransferase (myristoyl-CoA) | 3-oxopalmitoyl-CoA + CoA -> myristoyl-CoA + acetyl-CoA | mitochondrion | 2.3.1.16 | RHTO_00476 | -
acyl-CoA oxidase (tetradecanoyl-CoA) | myristoyl-CoA + FAD -> trans-tetradec-2-enoyl-CoA + FADH2 | mitochondrion | 1.3.3.6 | RHTO_00397 or RHTO_01625 or RHTO_03594 or RHTO_04579 or RHTO_04971 or RHTO_05797 or RHTO_05970 or RHTO_06738 | -
2-enoyl-CoA hydratase (3-hydroxytetradecanoyl-CoA) | trans-tetradec-2-enoyl-CoA + H2O -> (S)-3-hydroxytetradecanoyl-CoA | mitochondrion | 4.2.1.119 | RHTO_02517 or RHTO_04298 or RHTO_05407 | -
3-hydroxyacyl-CoA dehydrogenase (3-oxotetradecanoyl-CoA) | (S)-3-hydroxytetradecanoyl-CoA + NAD -> 3-oxotetradecanoyl-CoA + H+ + NADH | mitochondrion | 1.1.1.35 | RHTO_05520 | -
acetyl-CoA C-acyltransferase (lauroyl-CoA) | 3-oxotetradecanoyl-CoA + CoA -> lauroyl-CoA + acetyl-CoA | mitochondrion | 2.3.1.16 | RHTO_00476 | -
acyl-CoA oxidase (lauroyl-CoA) | lauroyl-CoA + FAD -> trans-dodec-2-enoyl-CoA + FADH2 | mitochondrion | 1.3.3.6 | RHTO_00397 or RHTO_01625 or RHTO_03594 or RHTO_04579 or RHTO_04971 or RHTO_05797 or RHTO_05970 or RHTO_06738 | -
2-enoyl-CoA hydratase (3-hydroxydodecanoyl-CoA) | trans-dodec-2-enoyl-CoA + H2O -> (R)-3-hydroxylauroyl-CoA | mitochondrion | 4.2.1.119 | RHTO_02517 or RHTO_04298 or RHTO_05407 | -
3-hydroxyacyl-CoA dehydrogenase (3-oxododecanoyl-CoA) | (R)-3-hydroxylauroyl-CoA + NAD -> 3-oxolauroyl-CoA + H+ + NADH | mitochondrion | 1.1.1.35 | RHTO_05520 | -
acetyl-CoA C-acyltransferase (decanoyl-CoA) | 3-oxolauroyl-CoA + CoA -> decanoyl-CoA + acetyl-CoA | mitochondrion | 2.3.1.16 | RHTO_00476 | -
acyl-CoA oxidase (decanoyl-CoA) | decanoyl-CoA + FAD -> trans-dec-2-enoyl-CoA + FADH2 | mitochondrion | 1.3.3.6 | RHTO_00397 or RHTO_01625 or RHTO_03594 or RHTO_04579 or RHTO_04971 or RHTO_05797 or RHTO_05970 or RHTO_06738 | -
2-enoyl-CoA hydratase (3-hydroxydecanoyl-CoA) | trans-dec-2-enoyl-CoA + H2O -> (R)-3-hydroxydecanoyl-CoA | mitochondrion | 4.2.1.119 | RHTO_02517 or RHTO_04298 or RHTO_05407 | -
3-hydroxyacyl-CoA dehydrogenase (3-oxodecanoyl-CoA) | (R)-3-hydroxydecanoyl-CoA + NAD -> 3-oxodecanoyl-CoA + H+ + NADH | mitochondrion | 1.1.1.35 | RHTO_05520 | -
acetyl-CoA C-acyltransferase (octanoyl-CoA) | 3-oxodecanoyl-CoA + CoA -> octanoyl-CoA + acetyl-CoA | mitochondrion | 2.3.1.16 | RHTO_00476 | -
acyl-CoA oxidase (octanoyl-CoA) | octanoyl-CoA + FAD -> trans-oct-2-enoyl-CoA + FADH2 | mitochondrion | 1.3.3.6 | RHTO_00397 or RHTO_01625 or RHTO_03594 or RHTO_04579 or RHTO_04971 or RHTO_05797 or RHTO_05970 or RHTO_06738 | -
2-enoyl-CoA hydratase (3-hydroxyoctanoyl-CoA) | trans-oct-2-enoyl-CoA + H2O -> (R)-3-hydroxyoctanoyl-CoA | mitochondrion | 4.2.1.119 | RHTO_02517 or RHTO_04298 or RHTO_05407 | -
3-hydroxyacyl-CoA dehydrogenase (3-oxooctanoyl-CoA) | (R)-3-hydroxyoctanoyl-CoA + NAD -> 3-oxooctanoyl-CoA + H+ + NADH | mitochondrion | 1.1.1.35 | RHTO_05520 | -
acetyl-CoA C-acyltransferase (hexanoyl-CoA) | 3-oxooctanoyl-CoA + CoA -> hexanoyl-CoA + acetyl-CoA | mitochondrion | 2.3.1.16 | RHTO_00476 | -
acyl-CoA oxidase (hexanoyl-CoA) | hexanoyl-CoA + FAD -> trans-hex-2-enoyl-CoA + FADH2 | mitochondrion | 1.3.3.6 | RHTO_00397 or RHTO_01625 or RHTO_03594 or RHTO_04579 or RHTO_04971 or RHTO_05797 or RHTO_05970 or RHTO_06738 | -
2-enoyl-CoA hydratase (3-hydroxyhexanoyl-CoA) | trans-hex-2-enoyl-CoA + H2O -> (R)-3-hydroxyhexanoyl-CoA | mitochondrion | 4.2.1.119 | RHTO_02517 or RHTO_04298 or RHTO_05407 | -
3-hydroxyacyl-CoA dehydrogenase (3-oxohexanoyl-CoA) | (R)-3-hydroxyhexanoyl-CoA + NAD -> 3-oxohexanoyl-CoA + H+ + NADH | mitochondrion | 1.1.1.35 | RHTO_05520 | -
acetyl-CoA C-acyltransferase (butanoyl-CoA) | 3-oxohexanoyl-CoA + CoA -> butanoyl-CoA + acetyl-CoA | mitochondrion | 2.3.1.16 | RHTO_00476 | -
acyl-CoA oxidase (butanoyl-CoA) | butanoyl-CoA + FAD -> trans-but-2-enoyl-CoA + FADH2 | mitochondrion | 1.3.3.6 | RHTO_00397 or RHTO_01625 or RHTO_03594 or RHTO_04579 or RHTO_04971 or RHTO_05797 or RHTO_05970 or RHTO_06738 | -
2-enoyl-CoA hydratase (3-hydroxybutanoyl-CoA) | trans-but-2-enoyl-CoA + H2O -> (R)-3-hydroxybutanoyl-CoA | mitochondrion | 4.2.1.119 | RHTO_02517 or RHTO_04298 or RHTO_05407 | -
3-hydroxyacyl-CoA dehydrogenase (3-oxobutanoyl-CoA) | (R)-3-hydroxybutanoyl-CoA + NAD -> acetoacetyl-CoA + H+ + NADH | mitochondrion | 1.1.1.35 | RHTO_05520 | -
acetyl-CoA C-acyltransferase (acetyl-CoA) | acetoacetyl-CoA + CoA -> 2 acetyl-CoA | mitochondrion | 2.3.1.16 | RHTO_00476 | -
fatty acylcarnitine transport (C18:0) | O-stearoylcarnitine [cytoplasm] + (R)-carnitine [mitochondrion] -> O-stearoylcarnitine [mitochondrion] + (R)-carnitine [cytoplasm] | several | - | RHTO_01354 | -
mitochondrial carnitine acyltransferase (C18:0) | O-stearoylcarnitine + CoA -> stearoyl-CoA + (R)-carnitine | mitochondrion | 2.3.1.7 | RHTO_01064 and RHTO_01341 and RHTO_00095 | -
acyl-CoA oxidase (stearoyl-CoA) | stearoyl-CoA + FAD -> trans-octadec-2-enoyl-CoA + FADH2 | mitochondrion | 1.3.3.6 | RHTO_00397 or RHTO_01625 or RHTO_03594 or RHTO_04579 or RHTO_04971 or RHTO_05797 or RHTO_05970 or RHTO_06738 | -
2-enoyl-CoA hydratase (3-hydroxyoctadecanoyl-CoA) | trans-octadec-2-enoyl-CoA + H2O -> 3-hydroxyoctadecanoyl-CoA | mitochondrion | 4.2.1.119 | RHTO_02517 or RHTO_04298 or RHTO_05407 | -
3-hydroxyacyl-CoA dehydrogenase (3-oxooctadecanoyl-CoA) | 3-hydroxyoctadecanoyl-CoA + NAD -> 3-oxooctadecanoyl-CoA + H+ + NADH | mitochondrion | 1.1.1.35 | RHTO_05520 | -
acetyl-CoA C-acyltransferase (palmitoyl-CoA) | 3-oxooctadecanoyl-CoA + CoA -> palmitoyl-CoA + acetyl-CoA | mitochondrion | 2.3.1.16 | RHTO_00476 | -
fatty acylcarnitine transport (C20:0) | O-icosanoylcarnitine [cytoplasm] + (R)-carnitine [mitochondrion] -> O-icosanoylcarnitine [mitochondrion] + (R)-carnitine [cytoplasm] | several | - | RHTO_01354 | -
mitochondrial carnitine acyltransferase (C20:0) | O-icosanoylcarnitine + CoA -> icosanoyl-CoA + (R)-carnitine | mitochondrion | 2.3.1.7 | RHTO_01064 and RHTO_01341 and RHTO_00095 | -
acyl-CoA oxidase (icosanoyl-CoA) | icosanoyl-CoA + FAD -> trans-icos-2-enoyl-CoA + FADH2 | mitochondrion | 1.3.3.6 | RHTO_00397 or RHTO_01625 or RHTO_03594 or RHTO_04579 or RHTO_04971 or RHTO_05797 or RHTO_05970 or RHTO_06738 | -
2-enoyl-CoA hydratase (3-hydroxyicosanoyl-CoA) | trans-icos-2-enoyl-CoA + H2O -> (R)-3-hydroxyicosanoyl-CoA | mitochondrion | 4.2.1.119 | RHTO_02517 or RHTO_04298 or RHTO_05407 | -
3-hydroxyacyl-CoA dehydrogenase (3-oxoicosanoyl-CoA) | (R)-3-hydroxyicosanoyl-CoA + NAD -> 3-oxoicosanoyl-CoA + H+ + NADH | mitochondrion | 1.1.1.35 | RHTO_05520 | -
acetyl-CoA C-acyltransferase (stearoyl-CoA) | 3-oxoicosanoyl-CoA + CoA -> stearoyl-CoA + acetyl-CoA | mitochondrion | 2.3.1.16 | RHTO_00476 | -
fatty acylcarnitine transport (C22:0) | O-docosanoylcarnitine [cytoplasm] + (R)-carnitine [mitochondrion] -> O-docosanoylcarnitine [mitochondrion] + (R)-carnitine [cytoplasm] | several | - | RHTO_01354 | -
mitochondrial carnitine acyltransferase (C22:0) | O-docosanoylcarnitine + CoA -> docosanoyl-CoA + (R)-carnitine | mitochondrion | 2.3.1.7 | RHTO_01064 and RHTO_01341 and RHTO_00095 | -
acyl-CoA oxidase (docosanoyl-CoA) | docosanoyl-CoA + FAD -> trans-docos-2-enoyl-CoA + FADH2 | mitochondrion | 1.3.3.6 | RHTO_00397 or RHTO_01625 or RHTO_03594 or RHTO_04579 or RHTO_04971 or RHTO_05797 or RHTO_05970 or RHTO_06738 | -
2-enoyl-CoA hydratase (3-hydroxydocosanoyl-CoA) | trans-docos-2-enoyl-CoA + H2O -> (R)-3-hydroxydocosanoyl-CoA | mitochondrion | 4.2.1.119 | RHTO_02517 or RHTO_04298 or RHTO_05407 | -
3-hydroxyacyl-CoA dehydrogenase (3-oxodocosanoyl-CoA) | (R)-3-hydroxydocosanoyl-CoA + NAD -> 3-oxodocosanoyl-CoA + H+ + NADH | mitochondrion | 1.1.1.35 | RHTO_05520 | -
acetyl-CoA C-acyltransferase (icosanoyl-CoA) | 3-oxodocosanoyl-CoA + CoA -> icosanoyl-CoA + acetyl-CoA | mitochondrion | 2.3.1.16 | RHTO_00476 | -
fatty acylcarnitine transport (C24:0) | O-tetracosanoylcarnitine [cytoplasm] + (R)-carnitine [mitochondrion] -> O-tetracosanoylcarnitine [mitochondrion] + (R)-carnitine [cytoplasm] | several | - | RHTO_01354 | -
mitochondrial carnitine acyltransferase (C24:0) | O-tetracosanoylcarnitine + CoA -> tetracosanoyl-CoA + (R)-carnitine | mitochondrion | 2.3.1.7 | RHTO_01064 and RHTO_01341 and RHTO_00095 | -
acyl-CoA oxidase (tetracosanoyl-CoA) | tetracosanoyl-CoA + FAD -> trans-tetracos-2-enoyl-CoA + FADH2 | mitochondrion | 1.3.3.6 | RHTO_00397 or RHTO_01625 or RHTO_03594 or RHTO_04579 or RHTO_04971 or RHTO_05797 or RHTO_05970 or RHTO_06738 | -
2-enoyl-CoA hydratase (3-hydroxytetracosanoyl-CoA) | trans-tetracos-2-enoyl-CoA + H2O -> (R)-3-hydroxytetracosanoyl-CoA | mitochondrion | 4.2.1.119 | RHTO_02517 or RHTO_04298 or RHTO_05407 | -
3-hydroxyacyl-CoA dehydrogenase (3-oxotetracosanoyl-CoA) | (R)-3-hydroxytetracosanoyl-CoA + NAD -> 3-oxotetracosanoyl-CoA + H+ + NADH | mitochondrion | 1.1.1.35 | RHTO_05520 | -
acetyl-CoA C-acyltransferase (docosanoyl-CoA) | 3-oxotetracosanoyl-CoA + CoA -> docosanoyl-CoA + acetyl-CoA | mitochondrion | 2.3.1.16 | RHTO_00476 | -
fatty acylcarnitine transport (C26:0) | O-hexacosanoylcarnitine [cytoplasm] + (R)-carnitine [mitochondrion] -> O-hexacosanoylcarnitine [mitochondrion] + (R)-carnitine [cytoplasm] | several | - | RHTO_01354 | -
mitochondrial carnitine acyltransferase (C26:0) | O-hexacosanoylcarnitine + CoA -> hexacosanoyl-CoA + (R)-carnitine | mitochondrion | 2.3.1.7 | RHTO_01064 and RHTO_01341 and RHTO_00095 | -
acyl-CoA oxidase (hexacosanoyl-CoA) | hexacosanoyl-CoA + FAD -> trans-hexacos-2-enoyl-CoA + FADH2 | mitochondrion | 1.3.3.6 | RHTO_00397 or RHTO_01625 or RHTO_03594 or RHTO_04579 or RHTO_04971 or RHTO_05797 or RHTO_05970 or RHTO_06738 | -
2-enoyl-CoA hydratase (3-hydroxyhexacosanoyl-CoA) | trans-hexacos-2-enoyl-CoA + H2O -> (S)-3-hydroxyhexacosanoyl-CoA | mitochondrion | 4.2.1.119 | RHTO_02517 or RHTO_04298 or RHTO_05407 | -
3-hydroxyacyl-CoA dehydrogenase (3-oxohexacosanoyl-CoA) | (S)-3-hydroxyhexacosanoyl-CoA + NAD -> 3-oxohexacosanoyl-CoA + H+ + NADH | mitochondrion | 1.1.1.35 | RHTO_05520 | -
acetyl-CoA C-acyltransferase (tetracosanoyl-CoA) | 3-oxohexacosanoyl-CoA + CoA -> tetracosanoyl-CoA + acetyl-CoA | mitochondrion | 2.3.1.16 | RHTO_00476 | -
cytoplasmatic carnitine acyltransferase (C18:0) | (R)-carnitine + stearoyl-CoA -> O-stearoylcarnitine + CoA | cytoplasm | 2.3.1.7 | RHTO_01903 | -
cytoplasmatic carnitine acyltransferase (C20:0) | (R)-carnitine + icosanoyl-CoA -> O-icosanoylcarnitine + CoA | cytoplasm | 2.3.1.7 | RHTO_01903 | -
cytoplasmatic carnitine acyltransferase (C22:0) | (R)-carnitine + docosanoyl-CoA -> O-docosanoylcarnitine + CoA | cytoplasm | 2.3.1.7 | RHTO_01903 | -
cytoplasmatic carnitine acyltransferase (C24:0) | (R)-carnitine + tetracosanoyl-CoA -> O-tetracosanoylcarnitine + CoA | cytoplasm | 2.3.1.7 | RHTO_01903 | -
cytoplasmatic carnitine acyltransferase (C26:0) | (R)-carnitine + hexacosanoyl-CoA -> O-hexacosanoylcarnitine + CoA | cytoplasm | 2.3.1.7 | RHTO_01903 | -

Genes: RHTO_01903, RHTO_01354, RHTO_01064, RHTO_01341, RHTO_00095, RHTO_02517, RHTO_04298, RHTO_05407, RHTO_05520, RHTO_00476, RHTO_00397, RHTO_01625, RHTO_03594, RHTO_04579, RHTO_04971, RHTO_05797, RHTO_05970, RHTO_06738